# Nitrogen cycle - Paenarthrobacter aurescens
KEGG pathway aau01310
Organism: Paenarthrobacter aurescens (Prokaryotes > Bacteria > Actinomycetota > Paenarthrobacter)
Genes are placed on KEGG's reference pathway by orthology. The organism may not use every step.
Class: Pathway map

Assimilatory nitrate reduction, nitrate => ammonia (module M00531, complete in this genome):
1. Nitrate => Nitrite. Nitrite + Acceptor + H2O <=> Nitrate + Reduced acceptor (R00798, EC 1.7.99.-). Catalysed by assimilatory nitrate reductase electron transfer subunit: AAur_1406; assimilatory nitrate reductase catalytic subunit: AAur_1407.
2. Nitrite => Ammonia. Ammonia + 3 NAD+ + 2 H2O <=> Nitrite + 3 NADH + 3 H+ (R00787, EC 1.7.1.15, 1.7.1.4). Catalysed by nitrite reductase (NADH) large subunit: nirB (AAur_1398); nitrite reductase (NADH) small subunit: nirD (AAur_1399); nitrite reductase [NAD(P)H] small subunit: AAur_3264; nitrite reductase [NAD(P)H] large subunit: AAur_3265. Alternatively: Ammonia + 3 NADP+ + 2 H2O <=> Nitrite + 3 NADPH + 3 H+ (R00789, EC 1.7.1.4). Catalysed by nitrite reductase [NAD(P)H] small subunit: AAur_3264; nitrite reductase [NAD(P)H] large subunit: AAur_3265.

Modules complete in this genome:
Assimilatory nitrate reduction, nitrate => ammonia (M00531)
